# Nucleotide metabolism - Bergeyella cardium
KEGG pathway bcad01232
Organism: Bergeyella cardium (Prokaryotes > Bacteria > Bacteroidota > Bergeyella)
Genes are placed on KEGG's reference pathway by orthology. The organism may not use every step.
Class: Pathway map

## Deoxyribonucleotide biosynthesis, ADP/GDP/CDP/UDP => dATP/dGTP/dCTP/dUTP (module M00053, complete in this genome)
(1) ADP => dADP. dADP + Thioredoxin disulfide + H2O <=> Thioredoxin + ADP (R02017, EC 1.17.4.1). Catalysed by ribonucleoside-diphosphate reductase alpha chain: DBX24_06545; ribonucleoside-diphosphate reductase beta chain: DBX24_06560.
(2) dADP <=> dATP. ATP + dADP <=> ADP + dATP (R01137, EC 2.7.4.6). Catalysed by nucleoside-diphosphate kinase: DBX24_06430.
(3) New starting compound: GDP => dGDP. dGDP + Thioredoxin disulfide + H2O <=> GDP + Thioredoxin (R02019, EC 1.17.4.1). Catalysed by ribonucleoside-diphosphate reductase alpha chain: DBX24_06545; ribonucleoside-diphosphate reductase beta chain: DBX24_06560.
(4) dGDP <=> dGTP. ATP + dGDP <=> ADP + dGTP (R01857, EC 2.7.4.6). Catalysed by nucleoside-diphosphate kinase: DBX24_06430.
(5) New starting compound: CDP => dCDP. dCDP + Thioredoxin disulfide + H2O <=> Thioredoxin + CDP (R02024, EC 1.17.4.1). Catalysed by ribonucleoside-diphosphate reductase alpha chain: DBX24_06545; ribonucleoside-diphosphate reductase beta chain: DBX24_06560.
(6) dCDP <=> dCTP. ATP + dCDP <=> ADP + dCTP (R02326, EC 2.7.4.6). Catalysed by nucleoside-diphosphate kinase: DBX24_06430.
(7) New starting compound: UDP <=> dUDP. dUDP + Thioredoxin disulfide + H2O <=> Thioredoxin + UDP (R02018, EC 1.17.4.1). Catalysed by ribonucleoside-diphosphate reductase alpha chain: DBX24_06545; ribonucleoside-diphosphate reductase beta chain: DBX24_06560.
(8) dUDP <=> dUTP. ATP + dUDP <=> ADP + dUTP (R02331, EC 2.7.4.6). Catalysed by nucleoside-diphosphate kinase: DBX24_06430.

## Guanine ribonucleotide biosynthesis, IMP => GDP,GTP (module M00050, complete in this genome)
(1) IMP => Xanthosine 5'-phosphate. IMP + NAD+ + H2O <=> Xanthosine 5'-phosphate + NADH + H+ (R01130, EC 1.1.1.205). Catalysed by IMP dehydrogenase: guaB (DBX24_01745).
(2) Xanthosine 5'-phosphate => GMP. ATP + Xanthosine 5'-phosphate + Ammonia <=> AMP + Diphosphate + GMP (R01230, EC 6.3.5.2). Catalysed by GMP synthase (glutamine-hydrolysing): guaA (DBX24_08365). Alternatively: ATP + Xanthosine 5'-phosphate + L-Glutamine + H2O <=> AMP + Diphosphate + GMP + L-Glutamate (R01231, EC 6.3.5.2). Catalysed by GMP synthase (glutamine-hydrolysing): guaA.
(3) GMP <=> GDP. ATP + GMP <=> ADP + GDP (R00332, EC 2.7.4.8). Catalysed by guanylate kinase: DBX24_01085.
(4) GDP <=> GTP. ATP + GDP <=> ADP + GTP (R00330, EC 2.7.4.6). Catalysed by nucleoside-diphosphate kinase: DBX24_06430.

## Pyrimidine ribonucleotide biosynthesis, UMP => UDP/UTP,CDP/CTP (module M00052, complete in this genome)
(1) UMP <=> UDP. ATP + UMP <=> ADP + UDP (R00158, EC 2.7.4.22). Catalysed by uridylate kinase: DBX24_01105.
(2) UDP <=> UTP. ATP + UDP <=> ADP + UTP (R00156, EC 2.7.4.6). Catalysed by nucleoside-diphosphate kinase: DBX24_06430.
(3) UTP => CTP. ATP + UTP + Ammonia <=> ADP + Orthophosphate + CTP (R00571, EC 6.3.4.2). Catalysed by CTP synthase: DBX24_08780. Alternatively: ATP + UTP + L-Glutamine + H2O <=> ADP + Orthophosphate + CTP + L-Glutamate (R00573, EC 6.3.4.2). Catalysed by CTP synthase: DBX24_08780.
(4) CTP <=> CDP. ATP + CDP <=> ADP + CTP (R00570, EC 2.7.4.6). Catalysed by nucleoside-diphosphate kinase: DBX24_06430.

## Adenine ribonucleotide biosynthesis, IMP => ADP,ATP (module M00049, complete in this genome)
(1) IMP => N6-(1,2-Dicarboxyethyl)-AMP. GTP + IMP + L-Aspartate <=> GDP + Orthophosphate + N6-(1,2-Dicarboxyethyl)-AMP (R01135, EC 6.3.4.4). Catalysed by adenylosuccinate synthase: DBX24_09060.
(2) N6-(1,2-Dicarboxyethyl)-AMP => AMP. N6-(1,2-Dicarboxyethyl)-AMP <=> Fumarate + AMP (R01083, EC 4.3.2.2). Catalysed by adenylosuccinate lyase: DBX24_07765.
(3) AMP <=> ADP. ATP + AMP <=> 2 ADP (R00127, EC 2.7.4.3). Catalysed by adenylate kinase: DBX24_00525.
(4) ADP <=> ATP. ATP + NDP <=> ADP + Nucleoside triphosphate (R00331, EC 2.7.4.6). Catalysed by nucleoside-diphosphate kinase: DBX24_06430.

## Pyrimidine deoxyribonucleotide biosynthesis, UDP => dTTP (module M00938, partly present)
(1) UDP <=> dUDP. Reaction R02018 (DBX24_06545, DBX24_06560), as in step 7 of module M00053.
(2) dUDP <=> dUTP. Reaction R02331 (DBX24_06430), as in step 8 of module M00053.
(3) dUTP => dUMP. Reaction R02100. No gene is listed for this step.
(4) dUMP => dTMP. dUMP + 5,10-Methylenetetrahydrofolate <=> Dihydrofolate + dTMP (R02101, EC 2.1.1.45). Catalysed by thymidylate synthase: DBX24_00365.
(5) dTMP => dTDP. Reaction R02094. No gene is listed for this step.
(6) dTDP <=> dTTP. ATP + dTDP <=> ADP + dTTP (R02093, EC 2.7.4.6). Catalysed by nucleoside-diphosphate kinase: DBX24_06430.

## Guanine ribonucleotide degradation, GMP => Urate (module M00959, partly present)
(1) GMP => Guanosine. GMP + H2O <=> Guanosine + Orthophosphate (R01227, EC 3.1.3.5). Catalysed by 5'-nucleotidase: DBX24_08575; 5'/3'-nucleotidase: surE (DBX24_04475).
(2) Guanosine <=> Guanine. Guanosine + Orthophosphate <=> Guanine + alpha-D-Ribose 1-phosphate (R02147, EC 2.4.2.1). Catalysed by purine-nucleoside phosphorylase: DBX24_09030.
(3) Guanine => Xanthine. Reaction R01676. No gene is listed for this step.
(4) Xanthine => Urate. Reaction R02103 or R02107. No gene is listed for this step.

## Further reactions
- IMP => Inosine. IMP + H2O <=> Inosine + Orthophosphate (R01126, EC 3.1.3.5). Catalysed by 5'-nucleotidase: DBX24_08575; 5'/3'-nucleotidase: surE.
- AMP => Adenosine. AMP + H2O <=> Adenosine + Orthophosphate (R00183, EC 3.1.3.5). Catalysed by 5'-nucleotidase: DBX24_08575; 5'/3'-nucleotidase: surE.
- Inosine <=> Hypoxanthine. Inosine + Orthophosphate <=> Hypoxanthine + alpha-D-Ribose 1-phosphate (R01863, EC 2.4.2.1). Catalysed by purine-nucleoside phosphorylase: DBX24_09030.
- Adenine <=> AMP. AMP + Diphosphate <=> Adenine + 5-Phospho-alpha-D-ribose 1-diphosphate (R00190, EC 2.4.2.7). Catalysed by adenine phosphoribosyltransferase: DBX24_02850.
- Hypoxanthine => IMP. IMP + Diphosphate <=> Hypoxanthine + 5-Phospho-alpha-D-ribose 1-diphosphate (R01132, EC 2.4.2.8). Catalysed by hypoxanthine phosphoribosyltransferase: hpt (DBX24_00540).
- dGTP => Deoxyguanosine. dGTP + H2O <=> Deoxyguanosine + Triphosphate (R01856, EC 3.1.5.1). Catalysed by dGTPase: dgt (DBX24_07040).
- dGMP => Deoxyguanosine. dGMP + H2O <=> Deoxyguanosine + Orthophosphate (R01968, EC 3.1.3.5). Catalysed by 5'-nucleotidase: DBX24_08575; 5'/3'-nucleotidase: surE.
- Deoxyguanosine <=> Guanine. Deoxyguanosine + Orthophosphate <=> Guanine + 2-Deoxy-D-ribose 1-phosphate (R01969, EC 2.4.2.1). Catalysed by purine-nucleoside phosphorylase: DBX24_09030.
- Guanine => GMP. GMP + Diphosphate <=> Guanine + 5-Phospho-alpha-D-ribose 1-diphosphate (R01229, EC 2.4.2.8). Catalysed by hypoxanthine phosphoribosyltransferase: hpt.
- dGMP <=> dGDP. ATP + dGMP <=> ADP + dGDP (R02090, EC 2.7.4.8). Catalysed by guanylate kinase: DBX24_01085.
- Uracil => UMP. UMP + Diphosphate <=> Uracil + 5-Phospho-alpha-D-ribose 1-diphosphate (R00966, EC 2.4.2.9). Catalysed by uracil phosphoribosyltransferase: DBX24_07790.
- UMP => Uridine. UMP + H2O <=> Uridine + Orthophosphate (R00963, EC 3.1.3.5). Catalysed by 5'-nucleotidase: DBX24_08575; 5'/3'-nucleotidase: surE.
- Uridine => UMP. ATP + Uridine <=> ADP + UMP (R00964, EC 2.7.1.48). Catalysed by uridine kinase: DBX24_00570.
- Uridine => UMP. GTP + Uridine <=> GDP + UMP (R00968, EC 2.7.1.48). Catalysed by uridine kinase: DBX24_00570.
- Uridine <=> Uracil. Uridine + Orthophosphate <=> Uracil + alpha-D-Ribose 1-phosphate (R01876, EC 2.4.2.3). Catalysed by uridine phosphorylase: DBX24_01555.
- CMP => Cytidine. CMP + H2O <=> Cytidine + Orthophosphate (R00511, EC 3.1.3.5). Catalysed by 5'-nucleotidase: DBX24_08575; 5'/3'-nucleotidase: surE.
- Cytidine => CMP. ATP + Cytidine <=> ADP + CMP (R00513, EC 2.7.1.48). Catalysed by uridine kinase: DBX24_00570.
- CMP <=> CDP. ATP + CMP <=> ADP + CDP (R00512, EC 2.7.4.25). Catalysed by CMP/dCMP kinase: DBX24_00985.
- Cytidine => CMP. GTP + Cytidine <=> GDP + CMP (R00517, EC 2.7.1.48). Catalysed by uridine kinase: DBX24_00570.
- Cytidine => Uridine. Cytidine + H2O <=> Uridine + Ammonia (R01878, EC 3.5.4.5). Catalysed by cytidine deaminase: DBX24_05245.
- dCMP => dUMP. dCMP + H2O <=> dUMP + Ammonia (R01663, EC 3.5.4.12). Catalysed by dCMP deaminase: DBX24_05560.
- dUMP => Deoxyuridine. dUMP + H2O <=> Deoxyuridine + Orthophosphate (R02102, EC 3.1.3.5). Catalysed by 5'-nucleotidase: DBX24_08575; 5'/3'-nucleotidase: surE.
- Deoxyuridine => dUMP. ATP + Deoxyuridine <=> ADP + dUMP (R02099, EC 2.7.1.21). Catalysed by thymidine kinase: DBX24_03590.
- dCMP => Deoxycytidine. dCMP + H2O <=> Deoxycytidine + Orthophosphate (R01664, EC 3.1.3.5). Catalysed by 5'-nucleotidase: DBX24_08575; 5'/3'-nucleotidase: surE.
- Deoxycytidine => dCMP. ATP + Deoxycytidine <=> ADP + dCMP (R01666, EC 2.7.1.74). Catalysed by deoxyadenosine/deoxycytidine kinase: DBX24_02390.
- dCMP <=> dCDP. ATP + dCMP <=> ADP + dCDP (R01665, EC 2.7.4.25). Catalysed by CMP/dCMP kinase: DBX24_00985.
- Deoxycytidine => Deoxyuridine. Deoxycytidine + H2O <=> Deoxyuridine + Ammonia (R02485, EC 3.5.4.5). Catalysed by cytidine deaminase: DBX24_05245.
- dTMP => Thymidine. dTMP + H2O <=> Thymidine + Orthophosphate (R01569, EC 3.1.3.5). Catalysed by 5'-nucleotidase: DBX24_08575; 5'/3'-nucleotidase: surE.
- Thymidine => dTMP. ATP + Thymidine <=> ADP + dTMP (R01567, EC 2.7.1.21). Catalysed by thymidine kinase: DBX24_03590.
- dTTP => dTMP. dTTP + H2O <=> dTMP + Diphosphate (R11323, EC 3.6.1.-). Catalysed by nucleoside triphosphate pyrophosphatase: maf (DBX24_03970).
- Adenosine <=> Adenine. Adenosine + Orthophosphate <=> Adenine + alpha-D-Ribose 1-phosphate (R01561, EC 2.4.2.1). Catalysed by purine-nucleoside phosphorylase: DBX24_09030.
- Xanthine => Xanthosine 5'-phosphate. Xanthosine 5'-phosphate + Diphosphate <=> Xanthine + 5-Phospho-alpha-D-ribose 1-diphosphate (R02142, EC 2.4.2.8). Catalysed by hypoxanthine phosphoribosyltransferase: hpt.
- Xanthosine 5'-phosphate => Xanthosine. Xanthosine 5'-phosphate + H2O <=> Xanthosine + Orthophosphate (R02719, EC 3.1.3.5). Catalysed by 5'-nucleotidase: DBX24_08575; 5'/3'-nucleotidase: surE.
- Xanthosine <=> Xanthine. Xanthosine + Orthophosphate <=> Xanthine + alpha-D-Ribose 1-phosphate (R02297, EC 2.4.2.1). Catalysed by purine-nucleoside phosphorylase: DBX24_09030.
- ATP => dATP. ATP + Formate <=> dATP + CO2 + H2O (R11634, EC 1.1.98.6). Catalysed by ribonucleoside-triphosphate reductase (formate): nrdD (DBX24_05655).
- GTP => dGTP. GTP + Formate <=> dGTP + CO2 + H2O (R11633, EC 1.1.98.6). Catalysed by ribonucleoside-triphosphate reductase (formate): nrdD.
- UTP => UMP. UTP + H2O <=> UMP + Diphosphate (R00662, EC 3.6.1.-). Catalysed by nucleoside triphosphate pyrophosphatase: maf.
- UTP => dUTP. UTP + Formate <=> dUTP + CO2 + H2O (R11635, EC 1.1.98.6). Catalysed by ribonucleoside-triphosphate reductase (formate): nrdD.
- CTP => CMP. CTP + H2O <=> CMP + Diphosphate (R00515, EC 3.6.1.-). Catalysed by nucleoside triphosphate pyrophosphatase: maf.
- CTP => dCTP. CTP + Formate <=> dCTP + CO2 + H2O (R11636, EC 1.1.98.6). Catalysed by ribonucleoside-triphosphate reductase (formate): nrdD.
- XTP => Xanthosine 5'-phosphate. XTP + H2O <=> Xanthosine 5'-phosphate + Diphosphate (R02720, EC 3.6.1.66). Catalysed by XTP/dITP diphosphohydrolase: rdgB (DBX24_07275).
- dIDP <=> dITP. ATP + dIDP <=> ADP + dITP (R03530, EC 2.7.4.6). Catalysed by nucleoside-diphosphate kinase: DBX24_06430.
- dITP => 2'-Deoxyinosine 5'-phosphate. dITP + H2O <=> 2'-Deoxyinosine 5'-phosphate + Diphosphate (R03531, EC 3.6.1.66). Catalysed by XTP/dITP diphosphohydrolase: rdgB.
- 2'-Deoxyinosine 5'-phosphate => Deoxyinosine. 2'-Deoxyinosine 5'-phosphate + H2O <=> Deoxyinosine + Orthophosphate (R12958, EC 3.1.3.5). Catalysed by 5'-nucleotidase: DBX24_08575; 5'/3'-nucleotidase: surE.
- Deoxyinosine <=> Hypoxanthine. Deoxyinosine + Orthophosphate <=> Hypoxanthine + 2-Deoxy-D-ribose 1-phosphate (R02748, EC 2.4.2.1). Catalysed by purine-nucleoside phosphorylase: DBX24_09030.
- IDP <=> ITP. ATP + IDP <=> ADP + ITP (R00722, EC 2.7.4.6). Catalysed by nucleoside-diphosphate kinase: DBX24_06430.
- dAMP <=> dADP. ATP + dAMP <=> ADP + dADP (R01547, EC 2.7.4.3). Catalysed by adenylate kinase: DBX24_00525.
- dAMP => Deoxyadenosine. dAMP + H2O <=> Deoxyadenosine + Orthophosphate (R02088, EC 3.1.3.5). Catalysed by 5'-nucleotidase: DBX24_08575; 5'/3'-nucleotidase: surE.
- Deoxyadenosine => dAMP. ATP + Deoxyadenosine <=> ADP + dAMP (R02089, EC 2.7.1.76). Catalysed by deoxyadenosine/deoxycytidine kinase: DBX24_02390.
- Deoxyadenosine <=> Adenine. Deoxyadenosine + Orthophosphate <=> Adenine + 2-Deoxy-D-ribose 1-phosphate (R02557, EC 2.4.2.1). Catalysed by purine-nucleoside phosphorylase: DBX24_09030.

## Modules complete in this genome
- Adenine ribonucleotide biosynthesis, IMP => ADP,ATP (M00049)
- Guanine ribonucleotide biosynthesis, IMP => GDP,GTP (M00050)
- Pyrimidine ribonucleotide biosynthesis, UMP => UDP/UTP,CDP/CTP (M00052)
- Deoxyribonucleotide biosynthesis, ADP/GDP/CDP/UDP => dATP/dGTP/dCTP/dUTP (M00053)
